One subsystem of Zea_mays_SEED_model (pascalschlaepferprivate/fba_model_tests), a genome-scale metabolic model of Zea mays: 9 reactions and 10 genes.
The model file names no subsystems; reactions are grouped by the subsystem or pathway that their identifiers have in BiGG, VMH, KEGG or MetaCyc, so a group may be only a fragment of its pathway.

reaction | equation | compartment | EC | gene rule | PMID
acyl coenzyme A ligase d0 | ATP + CoA + Myristic acid -> PPi + AMP + H+ + Myristoyl-CoA | stroma_0 | 6.2.1.3 | LOC100281457 or LOC100281538 or LOC103632349 or LOC100383523 or LOC103640823 or GRMZM2G112539 or LOC100285568 or LOC103654554 or LOC100281546 or LOC103632349 or LOC100281785 | -
acyl coenzyme A ligase r0 | ATP + CoA + Myristic acid -> PPi + AMP + H+ + Myristoyl-CoA | endoplasmic_Reticulum_0 | 6.2.1.3 | LOC103632349 or LOC100281785 or LOC100281546 or LOC103654554 or LOC100285568 or GRMZM2G112539 or LOC103640823 or LOC100281538 or LOC103632349 or LOC100383523 or LOC100281457 | -
acyl coenzyme A ligase x0 | ATP + CoA + Myristic acid -> PPi + AMP + H+ + Myristoyl-CoA | peroxisome_0 | 6.2.1.3 | LOC100281546 or LOC100281785 or LOC103632349 or LOC100285568 or LOC103654554 or LOC103640823 or GRMZM2G112539 or LOC100281457 or LOC100281538 or LOC103632349 or LOC100383523 | -
acyl coenzyme A ligase d0 | ATP + CoA + ocdca -> PPi + AMP + H+ + strcoa | stroma_0 | 6.2.1.3 | LOC103654554 or LOC100285568 or LOC103632349 or LOC100281785 or LOC100281546 or LOC100281538 or LOC103632349 or LOC100383523 or LOC100281457 or GRMZM2G112539 or LOC103640823 | -
acyl coenzyme A ligase r0 | ATP + CoA + ocdca -> PPi + AMP + H+ + strcoa | endoplasmic_Reticulum_0 | 6.2.1.3 | LOC103654554 or LOC100285568 or LOC103632349 or LOC100281785 or LOC100281546 or LOC100281538 or LOC100383523 or LOC103632349 or LOC100281457 or GRMZM2G112539 or LOC103640823 | -
acyl coenzyme A ligase x0 | ATP + CoA + ocdca -> PPi + AMP + H+ + strcoa | peroxisome_0 | 6.2.1.3 | LOC100281457 or LOC103632349 or LOC100281538 or LOC100383523 or LOC103640823 or GRMZM2G112539 or LOC100285568 or LOC103654554 or LOC100281546 or LOC100281785 or LOC103632349 | -
acyl coenzyme A ligase d0 | ATP + CoA + Docosanoate -> PPi + AMP + H+ + Behenoyl-CoA | stroma_0 | 6.2.1.3 | LOC103654554 or LOC100285568 or LOC100281785 or LOC103632349 or LOC100281546 or LOC100281538 or LOC103632349 or LOC100383523 or LOC100281457 or GRMZM2G112539 or LOC103640823 | -
acyl coenzyme A ligase r0 | ATP + CoA + Docosanoate -> PPi + AMP + H+ + Behenoyl-CoA | endoplasmic_Reticulum_0 | 6.2.1.3 | LOC103632349 or LOC100281785 or LOC100281546 or LOC103654554 or LOC100285568 or GRMZM2G112539 or LOC103640823 or LOC100383523 or LOC100281538 or LOC103632349 or LOC100281457 | -
acyl coenzyme A ligase x0 | ATP + CoA + Docosanoate -> PPi + AMP + H+ + Behenoyl-CoA | peroxisome_0 | 6.2.1.3 | LOC100281457 or LOC100383523 or LOC103632349 or LOC100281538 or LOC103640823 or GRMZM2G112539 or LOC100285568 or LOC103654554 or LOC100281546 or LOC103632349 or LOC100281785 | -

Subsystem: long-chain fatty acid activation